Pentose and glucuronate interconversions in Salmonella enterica subsp enterica serovar Montevideo str 29N
Subsystem of AGORA2 Salmonella enterica subsp enterica serovar Montevideo str 29N, a genome-scale metabolic model of Salmonella enterica subsp enterica serovar Montevideo str 29N, version 2.01. It holds 30 reactions and 53 genes.

1. 2-dehydro-3-deoxy-D-pentonate aldolase
   2-Dehydro-3-deoxy-L-pentonate ⇌ glycolaldehyde + Pyruvate  (cytosol)
   Genes: WP_001198741.1

2. 2-Dehydro-3-deoxy-D-fuconate glycolaldehyde
   2-Dehydro-3-deoxy-D-fuconate ⇌ (R)-lactaldehyde + Pyruvate  (cytosol)
   Genes: WP_001198741.1

3. lacaldehyde reductase (R-propane-1,2-diol forming), EC 1.1.1.77
   H+ + (R)-lactaldehyde + NADH ⇌ (R)-propane-1,2-diol + NAD+  (cytosol)
   Genes: WP_000009253.1 or WP_000013550.1 or SEEM29N_RS26035

4. Lacaldehyde reductase (R-propane-1,2-diol forming), NADPH, EC 1.1.1.21
   H+ + (R)-lactaldehyde + NADPH ⇌ (R)-propane-1,2-diol + NADP+  (cytosol)
   Genes: SEEM29N_RS24910

5. arabinose-5-phosphate isomerase, EC 5.3.1.13
   D-ribulose 5-phosphate(2-) ⇌ D-Arabinose 5-phosphate  (cytosol)
   Genes: SEEM29N_RS37705 or (SEEM29N_RS44735 or SEEM29N_RS26265)

6. ATP:D-arabinose 5-phosphotransferase
   D-Arabinose + ATP ⇌ ADP + D-Arabinose 5-phosphate + H+  (cytosol)
   Genes: SEEM29N_RS24345

7. altronate hydrolase, EC 4.2.1.7
   D-Altronate → 2-Dehydro-3-deoxy-D-gluconate + H2O  (cytosol)
   Genes: SEEM29N_RS40840

8. 2-dehydro-3-deoxygluconokinase, EC 2.7.1.178, 2.7.1.45
   2-Dehydro-3-deoxy-D-gluconate + ATP → 2-Dehydro-3-deoxy-D-gluconate 6-phosphate + ADP + H+  (cytosol)
   Genes: SEEM29N_RS36320

9. 2-deoxy-D-gluconate 3-dehydrogenase
   2-Dehydro-3-deoxy-D-gluconate + NAD+ ⇌ 2,5-Diketo-3-deoxy-D-gluconate + H+ + NADH  (cytosol)
   Genes: WP_000602478.1 or SEEM29N_RS26260

10. L-arabinose isomerase, EC 5.3.1.4
   L-arabinose ⇌ L-Ribulose  (cytosol)
   Genes: (SEEM29N_RS43455 or WP_000151696.1) or (SEEM29N_RS40245 or SEEM29N_RS28615 or WP_001170611.1 or SEEM29N_RS39555 or SEEM29N_RS23575)

11. 2-deoxy-D-gluconate 3-dehydrogenase
   2-Deoxy-D-gluconate + NAD+ ⇌ 3-Dehydro-2-deoxy-D-gluconate + H+ + NADH  (cytosol)
   Genes: SEEM29N_RS26260 or WP_000602478.1

12. D ribose aldose ketose isomerase
   D-ribose ⇌ D-ribulose  (cytosol)
   Genes: SEEM29N_RS31580

13. L-Galactono-1,4-lactone:oxygen 3-oxidoreductase
   L-Galactono-1,4-lactone + O2 ⇌ L-ascorbate + Hydrogen peroxide + H+  (cytosol)
   Genes: WP_000853983.1

14. D-Gluconate:NAD+ 5-oxidoreductase
   D-gluconate + NAD+ ⇌ 5-Dehydro-D-gluconate + H+ + NADH  (cytosol)
   Genes: WP_000998688.1

15. D-Galactono-1,4-lactone hydroxyacylhydrolase
   gamma-D-Galactonolactone + H2O ⇌ D-Galactonate + H+  (cytosol)
   Genes: WP_000560521.1

16. ATP:D-galacturonate 1-phosphotransferase
   ATP + D-Galacturonate ⇌ ADP + D-Galacturonate 1-phosphate  (cytosol)
   Genes: WP_000132082.1

17. glucuronate isomerase (D-glucuronate), EC 5.3.1.12
   D-glucuronate ⇌ D-Fructuronate  (cytosol)
   Genes: WP_000190180.1 or SEEM29N_RS26870

18. Mannonate oxidoreductase, EC 1.1.1.57
   D-Mannonate + NAD+ ⇌ D-Fructuronate + H+ + NADH  (cytosol)
   Genes: (SEEM29N_RS31230 or WP_001181269.1 or SEEM29N_RS26865) or WP_000437125.1

19. glucuronate isomerase (D-galacturonate), EC 5.3.1.12
   D-Galacturonate ⇌ D-Tagaturonate  (cytosol)
   Genes: WP_000190180.1 or SEEM29N_RS26870

20. 3-keto-L-gulonate 6-phosphate decarboxylase, EC 4.1.1.85
   3-keto-L-gulonate-6-phosphate + H+ → CO2 + L-Xylulose 5-phosphate  (cytosol)
   Genes: SEEM29N_RS42050

21. L-ribulose-5-phosphate 3-epimerase, EC 5.1.3.22, 5.-.-.-
   L-Ribulose 5-phosphate ⇌ L-Xylulose 5-phosphate  (cytosol)
   Genes: 763920.3.2521_38.peg or 763920.3.2889_38.peg or 763920.3.92_38.peg or 763920.3.93_38.peg

22. D-mannonate hydrolyase, EC 4.2.1.8
   D-Mannonate → 2-Dehydro-3-deoxy-D-gluconate + H2O  (cytosol)
   Genes: WP_000815493.1 or SEEM29N_RS26860

23. ATP:D-ribulose-5-phosphate 1-phosphotransferase, EC 2.7.1.19
   ATP + D-ribulose 5-phosphate(2-) ⇌ ADP + H+ + D-Ribulose 1,5-bisphosphate  (cytosol)
   Genes: WP_001274690.1 or SEEM29N_RS42875

24. L-ribulose-phosphate 4-epimerase, EC 5.1.3.4
   L-Ribulose 5-phosphate ⇌ D-xylulose 5-phosphate(2-)  (cytosol)
   Genes: SEEM29N_RS43450 or WP_000893164.1 or WP_000888685.1 or WP_001170769.1

25. Rhamnulokinase, EC 2.7.1.5
   ATP + L-xylulose ⇌ ADP + H+ + L-Xylulose 1-phosphate  (cytosol)
   Genes: SEEM29N_RS23455 or WP_000143979.1

26. UDP-glucose 4,6-hydro-lyase (UDP-4-dehydro-6-deoxy-D-glucose-forming)
   UDPglucose ⇌ H2O + UDP-4-dehydro-6-deoxy-D-glucose  (cytosol)
   Genes: SEEM29N_RS26860 or WP_000815493.1

27. UDPglucoseNAD+ oxidoreductase, EC 1.1.1.22
   H2O + 2 NAD+ + UDPglucose ⇌ 3 H+ + 2 NADH + UDP-D-glucuronate  (cytosol)
   Genes: WP_000704822.1 or SEEM29N_RS37190

28. xylose isomerase, EC 5.3.1.5
   aldehydo-D-xylose ⇌ D-xylulose  (cytosol)
   Genes: (SEEM29N_RS37035 or WP_001149561.1) or (SEEM29N_RS27890 or WP_000790032.1)

29. 3-Dehydro-L-gulonate:NAD+ 2-oxidoreductase, EC 1.1.1.130
   3-dehydro-L-gulonate + NADP+ ⇌ (4R,5S)-4,5,6-trihydroxy-2,3-dioxohexanoate + H+ + NADPH  (cytosol)
   Genes: SEEM29N_RS37065 or SEEM29N_RS37065

30. 2,3 dioxo-L-gulonate reductase, EC 1.1.1.-
   (4R,5S)-4,5,6-trihydroxy-2,3-dioxohexanoate + H+ + NADH → 3-dehydro-L-gulonate + NAD+  (cytosol)
   Genes: SEEM29N_RS37065 or SEEM29N_RS37065